Nucleotides and nucleic acids in Streptococcus thermophilus JIM 8232
Subsystem of EMBL GEMs Streptococcus thermophilus JIM 8232, a genome-scale metabolic model of Streptococcus thermophilus JIM 8232. It holds 11 reactions and 3 genes.
The model file names no subsystems; reactions are grouped by the subsystem or pathway that their identifiers have in BiGG, VMH, KEGG or MetaCyc, so a group may be only a fragment of its pathway.

reaction | equation | compartment | EC | gene rule | PMID
3NUCLE1: 3  nucleotidase  3  AMP | H2O + 3'-AMP -> Adenosine + Phosphate | cytosol | 3.1.3.6 | WP_014621081.1 | -
3NUCLE2: 3  nucleotidase  3  UMP | H2O + 3'-UMP -> Phosphate + Uridine | cytosol | 3.1.3.6 | WP_014621081.1 | -
3NUCLE3: 3  nucleotidase  3  cMP | H2O + 3'-cmp -> Cytidine + Phosphate | cytosol | 3.1.3.6 | WP_014621081.1 | -
3NUCLE4: 3  nucleotidase  guanosine 3  phosphate | H2O + 3'-GMP -> Guanosine + Phosphate | cytosol | 3.1.3.6 | WP_014621081.1 | -
ADADir: Deoxycytidine kinase | ATP + Deoxycytidine -> ADP + DCMP + H+ | cytosol | 2.7.1.145, 2.7.1.213, 2.7.1.74 | - | -
NADK1: NAD kinase  GTP | GTP + NAD+ -> GDP + H+ + NADP+ | cytosol | 2.7.1.23 | WP_041829076.1 | -
NADK2: NAD kinase  dATP | DATP + NAD+ -> DADP + H+ + NADP+ | cytosol | 2.7.1.23 | WP_041829076.1 | -
NADK3: NAD kinase  dGTP | DGTP + NAD+ -> DGDP + H+ + NADP+ | cytosol | 2.7.1.23 | WP_041829076.1 | -
NADK4: NAD kinase  dCTP | DCTP + NAD+ -> DCDP + H+ + NADP+ | cytosol | 2.7.1.23 | WP_041829076.1 | -
NADK5: NAD kinase  dTTP | DTTP + NAD+ -> DTDP + H+ + NADP+ | cytosol | 2.7.1.23 | WP_041829076.1 | -
PRAIS_1: Phosphoribosylaminoimidazole synthetase | ATP + 2-(Formamido)-N1-(5-phospho-D-ribosyl)acetamidine -> ADP + 5-amino-1-(5-phospho-D-ribosyl)imidazole + H+ + Phosphate | cytosol | 6.3.3.1 | WP_011680592.1 | -